Heme synthesis in Streptococcus agalactiae 09mas018883
Subsystem of AGORA2 Streptococcus agalactiae 09mas018883, a genome-scale metabolic model of Streptococcus agalactiae 09mas018883, version 2.01. It holds 7 reactions and 1 gene.

reaction | equation | compartment | EC | gene rule | PMID
FCLTc: Ferrochelatase, Cytosol | Fe2+ + Protoporphyrin -> 2 proton + Protoheme | cytosol | - | - | -
G1SAT: glutamate-1-semialdehyde aminotransferase | L-Glutamate 1-semialdehyde <-> 5-Amino-4-oxopentanoate | cytosol | 5.4.3.8 | - | -
PPBNGS: Porphobilinogen Synthase | 2 5-Amino-4-oxopentanoate -> 2 Water + proton + Porphobilinogen | cytosol | 4.2.1.24 | - | -
HMBS: Hydroxymethylbilane Synthase | Water + 4 Porphobilinogen -> Hydroxymethylbilane + 4 Ammonium | cytosol | 2.5.1.61, 4.3.1.8 | - | -
UPP3S: Uroporphyrinogen-Iii Synthase | Hydroxymethylbilane -> Water + Uroporphyrinogen III | cytosol | 4.2.1.75 | - | -
UPPDC1: Uroporphyrinogen Decarboxylase (Uroporphyrinogen Iii) | 4 proton + Uroporphyrinogen III -> 4 Carbon dioxide + Coproporphyrinogen III | cytosol | 4.1.1.37 | - | -
CPPPGO: Coproporphyrinogen Oxidase (O2 Required) | Coproporphyrinogen III + 2 proton + O2 -> 2 Carbon dioxide + 2 Water + Protoporphyrinogen IX | cytosol | 1.3.3.3 | BSA_RS04805 | -